Lactobacillus paracasei strain TK1501 (Tjmoutinho/Lactobacillus): Fructose and mannose metabolism
Organism: Lacticaseibacillus paracasei
7 reactions and 12 genes.
The model file names no subsystems; reactions are grouped by the subsystem or pathway that their identifiers have in BiGG, VMH, KEGG or MetaCyc, so a group may be only a fragment of its pathway.

1. D-sorbitol-6-phosphate:NAD 2-oxidoreductase (rxn03886_c), EC 1.1.1.140
   NAD + Sorbitol 6-phosphate <=> NADH + H+ + D-fructose-6-phosphate  (cytosol)
   Genes: 1597_._127_._peg_._328 or 1597_._127_._peg_._328

2. ATP:6-deoxy-L-galactose 1-phosphotransferase (rxn02262_c), EC 2.7.1.52
   ATP + L-Fucose <=> ADP + H+ + L-Fucose 1-phosphate  (cytosol)
   Genes: 1597_._127_._peg_._1349

3. ATP:D-fructose 1-phosphotransferase (rxn00627_c), EC 2.7.1.3
   ATP + D-Fructose <=> ADP + H+ + D-fructose-1-phosphate  (cytosol)
   Genes: 1597_._127_._peg_._1927

4. ATP:D-fructose-1-phosphate 6-phosphotransferase (rxn01492_c), EC 2.7.1.56
   ATP + D-fructose-1-phosphate <=> ADP + H+ + D-fructose-1,6-bisphosphate  (cytosol)
   Genes: ((1597_._127_._peg_._2636 or 1597_._127_._peg_._327 or 1597_._127_._peg_._635) and 1597_._127_._peg_._1349) or 1597_._127_._peg_._623

5. D-Fructose 1-phosphate D-glyceraldehyde-3-phosphate-lyase (rxn01870_c), EC 4.1.2.13
   D-fructose-1-phosphate <=> Glycerone-phosphate + D-Glyceraldehyde  (cytosol)
   Genes: 1597_._127_._peg_._198 or 1597_._127_._peg_._268 or 1597_._127_._peg_._506

6. L-Rhamnulose-1-phosphate lactaldehyde-lyase (rxn01621_c), EC 4.1.2.19
   L-Rhamnulose 1-phosphate <=> Glycerone-phosphate + L-Lactaldehyde  (cytosol)
   Genes: 1597_._127_._peg_._207

7. D-Mannose 6-phosphate 1,6-phosphomutase (rxn01329_c), EC 5.4.2.8
   D-mannose-6-phosphate <=> D-Mannose1-phosphate  (cytosol)
   Genes: 1597_._127_._peg_._878